Pathway: Degradation of aromatic compounds - Actinocatenispora sera
KEGG pathway aser01220
Organism: Actinocatenispora sera (Prokaryotes > Bacteria > Actinomycetota > Actinocatenispora)
The steps and any description are KEGG's general ones. This genome's genes are matched to them by orthology.
Class: Pathway map

Microorganisms are known to be capable of degrading diverse chemical substances including man-made chemicals in the environment that are mostly aromatic compounds. This diagram illustrates combination patterns of reaction modules for biodegradation of aromatic compounds, consisting of three main types of ring dihydroxylation modules, followed by meta- or ortho-cleavage modules, together with an optional preprocessing module for converting methyl group to carboxyl group on the aromatic ring.

## Reactions
  2-Hydroxymuconate <=> gamma-Oxalocrotonate (R03966, EC 5.3.2.6). Catalysed by 4-oxalocrotonate tautomerase: Asera_27110.
  2-Hydroxy-5-methyl-cis,cis-muconate <=> 2-Oxo-5-methyl-cis-muconate (R05389, EC 5.3.2.6). Catalysed by 4-oxalocrotonate tautomerase: Asera_27110.
  trans-Cinnamate => cis-3-(3-Carboxyethenyl)-3,5-cyclohexadiene-1,2-diol. trans-Cinnamate + Oxygen + NADH + H+ <=> cis-3-(3-Carboxyethenyl)-3,5-cyclohexadiene-1,2-diol + NAD+ (R06783, EC 1.14.12.19). Catalysed by 3-phenylpropionate/trans-cinnamate dioxygenase ferredoxin reductase component: Asera_34480, Asera_57190; 3-phenylpropionate/trans-cinnamate dioxygenase ferredoxin component: Asera_48750.
  2-Oxo-2,3-dihydrofuran-5-acetate => 3-Oxoadipate. 2-Oxo-2,3-dihydrofuran-5-acetate + H2O <=> 3-Oxoadipate (R02991, EC 3.1.1.24). Catalysed by 3-oxoadipate enol-lactonase: Asera_06750, Asera_07510.
  2-Carboxy-2,5-dihydro-5-oxofuran-2-acetate => 2-Oxo-2,3-dihydrofuran-5-acetate. 2-Carboxy-2,5-dihydro-5-oxofuran-2-acetate <=> 2-Oxo-2,3-dihydrofuran-5-acetate + CO2 (R03470, EC 4.1.1.44). Catalysed by 4-carboxymuconolactone decarboxylase: Asera_50620.
  Phenol => 4-Hydroxybenzoate. 4-Hydroxybenzoate <=> Phenol + CO2 (R01238, EC 4.1.1.61). Catalysed by flavin prenyltransferase: ubiX (Asera_06610).
  epsilon-Caprolactone => 6-Hydroxyhexanoic acid. epsilon-Caprolactone + H2O <=> 6-Hydroxyhexanoic acid (R03751, EC 3.1.1.17, 3.1.1.83). Catalysed by gluconolactonase: Asera_53030; epsilon-lactone hydrolase: Asera_41210, Asera_63270.
  Adipate semialdehyde => Adipate. Adipate semialdehyde + NADP+ + H2O <=> Adipate + NADPH + H+ (R05099, EC 1.2.1.4). Catalysed by NADP-dependent aldehyde dehydrogenase: Asera_23020.
  (4R,7R)-4-Isopropenyl-7-methyl-2-oxo-oxepanone => (3R)-6-Hydroxy-3-isopropenyl-heptanoate. (4R,7R)-4-Isopropenyl-7-methyl-2-oxo-oxepanone + H2O <=> (3R)-6-Hydroxy-3-isopropenyl-heptanoate (R06390, EC 3.1.1.83). Catalysed by epsilon-lactone hydrolase: Asera_41210, Asera_63270.
  Phenylpropanoate => cis-3-(Carboxy-ethyl)-3,5-cyclo-hexadiene-1,2-diol. Phenylpropanoate + Oxygen + NADH + H+ <=> cis-3-(Carboxy-ethyl)-3,5-cyclo-hexadiene-1,2-diol + NAD+ (R06782, EC 1.14.12.19). Catalysed by 3-phenylpropionate/trans-cinnamate dioxygenase ferredoxin reductase component: Asera_34480, Asera_57190; 3-phenylpropionate/trans-cinnamate dioxygenase ferredoxin component: Asera_48750.
  1-Hydroxymethylnaphthalene => 1-Naphthaldehyde. 1-Hydroxymethylnaphthalene + NAD+ <=> 1-Naphthaldehyde + NADH + H+ (R06917, EC 1.1.1.1). Catalysed by alcohol dehydrogenase, propanol-preferring: adh_2 (Asera_45080).
  (2-Naphthyl)methanol => 2-Naphthaldehyde. (2-Naphthyl)methanol + NAD+ <=> 2-Naphthaldehyde + NADH + H+ (R06927, EC 1.1.1.1). Catalysed by alcohol dehydrogenase, propanol-preferring: adh_2.
